AGORA2 Salmonella enterica subsp enterica serovar Enteritidis str SL909: Arginine and proline metabolism
Organism: Salmonella enterica subsp enterica serovar Enteritidis str SL909
46 reactions and 72 genes.

1. 1-Pyrroline-4-hydroxy-2-carboxylate aminohydrolase (decyclizing), EC 3.5.4.22
   1-Pyrroline-4-hydroxy-2-carboxylate + H2O + H+ <-> 2,5-Dioxopentanoate + Ammonium  (cytosol)
   Genes: SEEEL909_RS45045
   MetaNetX MNXR93752

2. 5-deoxyadenosine nuclosidase
   5-Deoxyadenosine + H2O -> 5-deoxyribose + Adenine  (cytosol)

3. acetylornithine transaminase, EC 2.6.1.11
   N(2)-acetyl-L-ornithine + 2-Oxoglutarate <-> 2-acetamido-5-oxopentanoate + L-glutamate  (cytosol)
   Genes: 925132.3.3885_7.peg
   MetaNetX MNXR30610

4. glutamate 5-kinase, EC 2.7.2.11
   ATP + L-glutamate -> ADP + L-Glutamate 5-phosphate  (cytosol)
   Genes: 925132.3.4354.peg
   MetaNetX MNXR32778

5. Glutamate-5-semialdehyde dehydrogenase, reversible, EC 1.2.1.41
   L-Glutamate 5-phosphate + H+ + NADPH <-> L-Glutamate 5-semialdehyde + NADP+ + phosphate  (cytosol)
   Genes: 925132.3.4355.peg
   MetaNetX MNXR2454

6. ornithine transacetylase, EC 2.3.1.35
   N(2)-acetyl-L-ornithine + L-glutamate <-> N-acetyl-L-glutamate(2-) + Ornithine  (cytosol)
   Genes: 925132.3.3886.peg
   MetaNetX MNXR32051

7. acetylglutamate kinase, EC 2.7.2.8
   N-acetyl-L-glutamate(2-) + ATP -> N-acetyl-L-gamma-glutamyl phosphate(3-) + ADP  (cytosol)
   Genes: (SEEEL909_RS42375 or WP_001068659.1) or (SEEEL909_RS42375 or WP_001068659.1)
   MetaNetX MNXR382

8. L-Arginine:glycine amidinotransferase
   4-Aminobutanoate + L-arginine <-> 4-Guanidinobutanoate + Ornithine  (cytosol)
   Genes: WP_000130175.1 or SEEEL909_RS42435 or SEEEL909_RS33580 or SEEEL909_RS39070

9. 4-Guanidinobutanoate amidinohydrolase
   4-Guanidinobutanoate + H2O <-> 4-Aminobutanoate + Urea  (cytosol)
   Genes: WP_001180689.1 or SEEEL909_RS43550

10. Adenosylmethionine Decarboxylase, EC 4.1.1.50
   S-Adenosyl-L-methionine + H+ -> S-Adenosylmethioninamine + CO2  (cytosol)
   Genes: SEEEL909_RS25470
   Rhea 15984; KEGG R00178; MetaNetX MNXR95455

11. allophanate hydrolase, EC 3.5.1.54
   Allophanate + H2O + 3 H+ -> 2 CO2 + 2 Ammonium  (cytosol)
   Genes: SEEEL909_RS39475 and SEEEL909_RS39480
   MetaNetX MNXR81667

12. amidase, EC 3.5.1.4
   4-Guanidinobutanamide + H2O -> 4-Guanidinobutanoate + Ammonium  (cytosol)
   Genes: SEEEL909_RS46050 or SEEEL909_RS44505
   MetaNetX MNXR81677

13. amidase, EC 3.5.1.4
   H2O + 2-Phenylacetamide -> Ammonium + phenylacetate  (cytosol)
   Genes: SEEEL909_RS44505 or SEEEL909_RS46050
   MetaNetX MNXR81678

14. amidase, EC 3.5.1.4
   Acetamide + H2O -> Acetate + Ammonium  (cytosol)
   Genes: SEEEL909_RS46050 or SEEEL909_RS44505
   MetaNetX MNXR81680

15. amidase, EC 3.5.1.4
   Acrylamide + H2O -> acrylate + Ammonium  (cytosol)
   Genes: SEEEL909_RS44505 or SEEEL909_RS46050
   MetaNetX MNXR81681

16. Arginine deiminase, EC 3.5.3.6
   L-arginine + H2O -> L-citrulline + Ammonium  (cytosol)
   Genes: (SEEEL909_RS25250 or WP_000410844.1) or (SEEEL909_RS25250 or WP_000410844.1)
   MetaNetX MNXR81722

17. arginine decarboxylase, EC 4.1.1.19
   L-arginine + H+ -> agmatinium(2+) + CO2  (cytosol)
   Genes: SEEEL909_RS40580 or SEEEL909_RS35930 or (WP_000978691.1 or WP_001278580.1)
   MetaNetX MNXR778

18. agmatinase, EC 3.5.3.11
   agmatinium(2+) + H2O -> Putrescine + Urea  (cytosol)
   Genes: WP_000105553.1 or SEEEL909_RS35975
   MetaNetX MNXR558

19. Spermidine:putrescine 4-aminobutyltransferase
   Putrescine + Spermidine <-> trimethylenediaminium + Homospermidine  (cytosol)
   Genes: SEEEL909_RS42500 or WP_000197216.1 or SEEEL909_RS41610

20. Putrescine:putrescine 4-aminobutyltransferase (ammonia-forming)
   2 Putrescine <-> Homospermidine + Ammonium  (cytosol)
   Genes: SEEEL909_RS42500 or WP_000197216.1 or SEEEL909_RS41610

21. Putrescine Transaminase, EC 2.6.1.29
   2-Oxoglutarate + Putrescine -> 4-Aminobutanal + L-glutamate  (cytosol)
   Genes: SEEEL909_RS35280 or WP_000581213.1
   MetaNetX MNXR32288

22. Arginine racemase
   L-arginine <-> D-arginine  (cytosol)
   Genes: SEEEL909_RS24670 or SEEEL909_RS27155

23. Arginine succinyltransferase, EC 2.3.1.109
   L-arginine + Succinyl-CoA -> CoA + H+ + N2-Succinyl-L-arginine  (cytosol)
   Genes: SEEEL909_RS32125 or WP_001263889.1
   MetaNetX MNXR879

24. Succinylarginine dihydrolase, EC 2.6.1.69
   2 H2O + 2 H+ + N2-Succinyl-L-arginine -> CO2 + 2 Ammonium + N2-Succinyl-L-ornithine  (cytosol)
   Genes: (SEEEL909_RS32135 or WP_000123938.1) or (SEEEL909_RS25250 or WP_000410844.1)
   MetaNetX MNXR84149

25. Succinylornithine transaminase, EC 2.6.1.81
   2-Oxoglutarate + N2-Succinyl-L-ornithine -> L-glutamate + N2-Succinyl-L-glutamate 5-semialdehyde  (cytosol)
   Genes: SEEEL909_RS32120
   MetaNetX MNXR32423

26. Succinylglutamic semialdehyde dehydrogenase, EC 1.2.1.71
   H2O + NAD+ + N2-Succinyl-L-glutamate 5-semialdehyde -> 2 H+ + NADH + N2-Succinyl-L-glutamate  (cytosol)
   Genes: SEEEL909_RS32130
   MetaNetX MNXR4831

27. Succinylglutamate desuccinylase, EC 3.5.1.96
   H2O + N2-Succinyl-L-glutamate -> L-glutamate + Succinate  (cytosol)
   Genes: (SEEEL909_RS32140 or WP_000368441.1) or (WP_000368441.1 or SEEEL909_RS32140)
   MetaNetX MNXR32394

28. Carbamate kinase, EC 2.7.2.2
   ATP + CO2 + Ammonium <-> ADP + Carbamoyl phosphate + 2 H+  (cytosol)
   Genes: WP_000855344.1 or WP_000428751.1 or SEEEL909_RS25245 or SEEEL909_RS45605
   MetaNetX MNXR81878

29. N-acetylornithine carbamoyltransferase, EC 2.1.3.9
   N(2)-acetyl-L-ornithine + Carbamoyl phosphate -> N-Acetyl-L-citrulline + phosphate  (cytosol)
   Genes: WP_000593035.1 or SEEEL909_RS39065 or SEEEL909_RS35985 or WP_000098652.1 or WP_000087335.1
   MetaNetX MNXR8742

30. Creatinine iminohydrolase
   creatinine + H2O + H+ <-> N-Methylhydantoin + Ammonium  (cytosol)
   Genes: SEEEL909_RS30070 or WP_001176284.1

31. Diamine oxidase
   1,5-Diaminopentane + H2O + O2 -> 5-Aminopentanal + Hydrogen peroxide + Ammonium  (cytosol)
   Genes: WP_001094307.1

32. L-Erythro-4-Hydroxyglutamate:2-Oxoglutarate Aminotransferase, EC 2.6.1.1
   2-Oxoglutarate + erythro-4-hydroxy-L-glutamate(1-) -> 4-hydroxy-2-oxoglutarate(2-) + L-glutamate  (cytosol)
   Genes: WP_000462653.1 or SEEEL909_RS34355 or SEEEL909_RS42460
   MetaNetX MNXR33771

33. 2-dehydro-3-deoxy-phosphogluconate aldolase, EC 4.1.2.14
   4-hydroxy-2-oxoglutarate(2-) <-> glyoxylate + Pyruvate  (cytosol)
   Genes: ((SEEEL909_RS40910 or SEEEL909_RS26085 or SEEEL909_RS25155) and SEEEL909_RS26085) or (SEEEL909_RS26085 or SEEEL909_RS40910 or SEEEL909_RS25155)
   MetaNetX MNXR1487

34. gamma-glutamyl-gamma aminobutyric acid dehydrogenase, EC 1.2.1.-
   gamma-glutamyl-gamma-butyraldehyde + H2O + NADP+ <-> gamma-glutamyl-gamma aminobutyric acid + 2 H+ + NADPH  (cytosol)
   Genes: SEEEL909_RS42035 or WP_000799940.1 or WP_001289141.1
   MetaNetX MNXR2598

35. Gamma-glutamyl-gamma aminobutyric acid dehydrogenase, NAD, EC 1.2.1.-
   gamma-glutamyl-gamma-butyraldehyde + H2O + NAD+ <-> gamma-glutamyl-gamma aminobutyric acid + 2 H+ + NADH  (cytosol)
   Genes: WP_000799940.1 or WP_001289141.1 or SEEEL909_RS42035
   MetaNetX MNXR85589

36. S-Adenosyl-L-methionine:[myelin-basic-protein]-arginine N-omega methyltransferase
   S-Adenosyl-L-methionine + [Myeline basic protein] L-arginine <-> S-Adenosyl-L-homocysteine + H+ + [Myeline basic protein] N(omega)-methyl-L-arginine  (cytosol)
   Genes: WP_000095957.1

37. N-Methylputrescine Hydrolase
   H2O + N-methylputrescinium(2+) + O2 -> 4-Methylaminobutanal + Hydrogen peroxide + Ammonium  (cytosol)
   Genes: WP_001094307.1

38. methylthioadenosine nucleosidase, EC 3.2.2.16
   5-Methylthioadenosine + H2O -> 5-Methylthio-D-ribose + Adenine  (cytosol)
   Genes: SEEEL909_RS25680 and SEEEL909_RS25680
   MetaNetX MNXR3638

39. L-ProlineNADP+ 5-oxidoreductase, EC 1.5.1.2
   NADP+ + L-proline <-> 1-Pyrroline-5-carboxylate + 2 H+ + NADPH  (cytosol)
   Genes: WP_000412192.1 or SEEEL909_RS44890
   MetaNetX MNXR7299

40. L-ProlineNAD+ 5-Oxidoreductase, EC 1.5.1.2, 1.5.99.8
   NAD+ + L-proline -> 1-Pyrroline-5-carboxylate + 2 H+ + NADH  (cytosol)
   Genes: SEEEL909_RS44890 or WP_000412192.1
   Rhea 14108; KEGG R01248; MetaNetX MNXR102303

41. Proline Dehydrogenase, EC 1.5.-.-, 1.5.99.8
   FAD + L-proline -> 1-Pyrroline-5-carboxylate + FADH2 + H+  (cytosol)
   Genes: SEEEL909_RS34745 or SEEEL909_RS46955
   KEGG R10507; MetaNetX MNXR103187

42. Proline dehydrogenase (trans-4-Hydroxy-L-proline), EC 1.5.99.8
   trans-4-hydroxy-L-proline + FAD <-> L-1-Pyrroline-3-hydroxy-5-carboxylate + FADH2 + H+  (cytosol)
   Genes: SEEEL909_RS46955 or SEEEL909_RS34745
   MetaNetX MNXR85051

43. Glutathionylspermidine amidase, EC 3.5.1.78
   Glutathionylspermidine + H2O -> Reduced glutathione + Spermidine  (cytosol)
   Genes: SEEEL909_RS35675
   MetaNetX MNXR2822

44. Glutathionylspermidine synthetase, EC 6.3.1.8
   ATP + Reduced glutathione + Spermidine -> ADP + Glutathionylspermidine + H+ + phosphate  (cytosol)
   Genes: WP_000442833.1 or SEEEL909_RS35675
   MetaNetX MNXR2823

45. Spermidine acetyltransferase, EC 2.3.1.57
   Acetyl-CoA + Spermidine -> N(1)-acetylspermidinium(2+) + CoA + H+  (cytosol)
   Genes: SEEEL909_RS31195 or WP_000199997.1
   MetaNetX MNXR104491

46. Spermidine acetyltransferase (N8), EC 2.3.1.57, 2.6.1.29
   Acetyl-CoA + Spermidine -> CoA + H+ + N(8)-acetylspermidinium(2+)  (cytosol)
   Genes: WP_000199997.1 or SEEEL909_RS31195
   MetaNetX MNXR104492

Genes: SEEEL909_RS45045, WP_001180689.1, SEEEL909_RS43550, SEEEL909_RS42375, WP_001068659.1, WP_000593035.1, SEEEL909_RS39065, SEEEL909_RS35985, WP_000098652.1, WP_000087335.1, 925132.3.3885_7.peg, SEEEL909_RS25470, WP_000105553.1, SEEEL909_RS35975, SEEEL909_RS39475, SEEEL909_RS39480, SEEEL909_RS46050, SEEEL909_RS44505, WP_000130175.1, SEEEL909_RS42435, SEEEL909_RS33580, SEEEL909_RS39070, SEEEL909_RS25250, WP_000410844.1, SEEEL909_RS40580, SEEEL909_RS35930, WP_000978691.1, WP_001278580.1, SEEEL909_RS24670, SEEEL909_RS27155, SEEEL909_RS32125, WP_001263889.1, WP_000855344.1, WP_000428751.1, SEEEL909_RS25245, SEEEL909_RS45605, SEEEL909_RS30070, WP_001176284.1, WP_001094307.1, SEEEL909_RS40910, SEEEL909_RS26085, SEEEL909_RS25155, WP_000462653.1, SEEEL909_RS34355, SEEEL909_RS42460, 925132.3.4355.peg, SEEEL909_RS42035, WP_000799940.1, WP_001289141.1, 925132.3.4354.peg, SEEEL909_RS35675, WP_000442833.1, WP_000095957.1, SEEEL909_RS25680, 925132.3.3886.peg, WP_000412192.1, SEEEL909_RS44890, SEEEL909_RS34745, SEEEL909_RS46955, SEEEL909_RS42500, WP_000197216.1, SEEEL909_RS41610, SEEEL909_RS35280, WP_000581213.1, SEEEL909_RS32135, WP_000123938.1, SEEEL909_RS32140, WP_000368441.1, SEEEL909_RS32130, SEEEL909_RS32120, SEEEL909_RS31195, WP_000199997.1